Glyoxylate and dicarboxylate metabolism in Agrobacterium tumefaciens CCNWGS0286
Subsystem of AGORA2 Agrobacterium tumefaciens CCNWGS0286, a genome-scale metabolic model of Agrobacterium tumefaciens CCNWGS0286, version 2.01. It holds 19 reactions and 20 genes.

- (R)-3-hydroxybutanoyl-CoA(4-) + NADP+ <=> Acetoacetyl-CoA + H+ + NADPH in the cytosol. (R)-3-Hydroxybutanoyl-CoA:NADP+ oxidoreductase, encoded by ATCR1_RS10260.
- Formate + NAD+ => CO2 + NADH in the cytosol. Formate Dehydrogenase (EC 1.2.1.2), encoded by (ATCR1_RS18895 or ATCR1_RS02310) or ATCR1_RS00490 or ATCR1_RS09505.
- CoA + H+ + L-malate <=> Acetyl-CoA + glyoxylate + H2O in the cytosol. Glyoxylate synthase, reversible (EC 2.3.3.9), encoded by 1082932.3.2201_45.peg.
- glyoxylate + H2O + NAD+ => 2 H+ + NADH + oxalate(2-) in the cytosol. Glyoxylate Oxidase, encoded by ATCR1_RS08370 or ATCR1_RS20475 or ATCR1_RS06895 or ATCR1_RS06290 or ATCR1_RS15060 or ATCR1_RS18920.
- glyoxylate + H+ + NADH => glycolate + NAD+ in the cytosol. Glycolate dehydrogenase (NAD) (EC 1.1.1.26), encoded by ATCR1_RS15875 and ATCR1_RS15875.
- glycolate + O2 => glyoxylate + Hydrogen peroxide in the cytosol. Glycolate oxidase (EC 1.1.3.15), encoded by unknown gene and ATCR1_RS03395.
- glyoxylate + H+ + NADPH => glycolate + NADP+ in the cytosol. Glycolate Dehydrogenase (NADP) (EC 1.1.1.79), encoded by ATCR1_RS15875 and ATCR1_RS15875.
- glycolate + Ubiquinone-8 => glyoxylate + Ubiquinol-8 in the cytosol. Glycolate oxidase (EC 1.1.3.15), encoded by ATCR1_RS03390 and ATCR1_RS03385 and ATCR1_RS03395.
- glycolate + Menaquinone 8 => glyoxylate + Menaquinol 8 in the cytosol. Glycolate oxidase (EC 1.1.3.15), encoded by ATCR1_RS03385 and ATCR1_RS03395 and ATCR1_RS03390.
- 2-Demethylmenaquinone 8 + glycolate => 2-Demethylmenaquinol 8 + glyoxylate in the cytosol. Glycolate oxidase (EC 1.1.3.15), encoded by ATCR1_RS03395 and ATCR1_RS03385 and ATCR1_RS03390.
- ATP + D-xylulose => ADP + H+ + D-Xylulose 1-phosphate in the cytosol. Ketohexokinase (D-Xylulose) (EC 2.7.1.5), no gene assigned.
- D-Xylulose 1-phosphate <=> Dihydroxyacetone phosphate + glycolaldehyde in the cytosol. D-Fructose 1-Phosphate D-Glyceraldehyde-3-Phosphate-Lyase (EC 4.1.2.19), no gene assigned.
- H+ + (S)-lactaldehyde + NADH <=> (S)-propane-1,2-diol + NAD+ in the cytosol. lacaldehyde reductase (S-propane-1,2-diol forming) (EC 1.1.1.77), no gene assigned.
- 2-phosphonatoglycolate(3-) + H2O => glycolate + phosphate in the cytosol. Phosphoglycolate Phosphatase (EC 3.1.3.18), encoded by ATCR1_RS21005 or ATCR1_RS02610.
- H+ + L-tartrate <=> CO2 + D-glycerate in the cytosol. (R,R)-tartrate carboxy-lyase (D-glycerate-forming) (EC 4.1.1.73), encoded by ATCR1_RS15065 and ATCR1_RS15065.
- 2-Hydroxy-3-oxopropanoate + H+ + NADPH <=> D-glycerate + NADP+ in the cytosol. tartronate semialdehyde reductase, NADP (EC 1.1.1.60), encoded by ATCR1_RS10095.
- NAD+ + L-tartrate <=> H+ + NADH + Oxaloglycolate in the cytosol. tartrate dehydrogenase (EC 1.1.1.93), encoded by ATCR1_RS15065 and ATCR1_RS15065.
- NAD+ + meso-Tartrate <=> H+ + NADH + Oxaloglycolate in the cytosol. meso-Tartaric acid:NAD+ oxidoreductase (EC 1.1.1.93), encoded by ATCR1_RS15065 and ATCR1_RS15065.
- 2-Hydroxy-3-oxopropanoate + H+ + NADH => D-glycerate + NAD+ in the cytosol. tartronate semialdehyde reductase irreversible, encoded by ATCR1_RS10095.

Genes: ATCR1_RS10260, ATCR1_RS18895, ATCR1_RS02310, ATCR1_RS00490, ATCR1_RS09505, ATCR1_RS08370, ATCR1_RS20475, ATCR1_RS06895, ATCR1_RS06290, ATCR1_RS15060, ATCR1_RS18920, 1082932.3.2201_45.peg, ATCR1_RS15875, ATCR1_RS03395, ATCR1_RS03390, ATCR1_RS03385, ATCR1_RS21005, ATCR1_RS02610, ATCR1_RS15065, ATCR1_RS10095